A KEGG organism pathway
Organism: Paracidovorax avenae (Prokaryotes > Bacteria > Betaproteobacteria > Paracidovorax) (part 8 of 9)
Derived from the reference map by orthology, which does not show that the pathway is active here.

## Further reactions
- UDP-N-acetylmuramoyl-L-alanyl-D-glutamyl-6-carboxy-L-lysyl-D-alanyl-D-alanine <=> Undecaprenyl-diphospho-N-acetylmuramoyl-L-alanyl-D-glutamyl-meso-2,6-diaminopimeloyl-D-alanyl-D-alanine. UDP-N-acetylmuramoyl-L-alanyl-D-glutamyl-6-carboxy-L-lysyl-D-alanyl-D-alanine + di-trans,poly-cis-Undecaprenyl phosphate <=> UMP + Undecaprenyl-diphospho-N-acetylmuramoyl-L-alanyl-D-glutamyl-meso-2,6-diaminopimeloyl-D-alanyl-D-alanine (R05630, EC 2.7.8.13). Catalysed by phospho-N-acetylmuramoyl-pentapeptide-transferase: Acav_0749.
- Undecaprenyl-diphospho-N-acetylmuramoyl-L-alanyl-D-glutamyl-meso-2,6-diaminopimeloyl-D-alanyl-D-alanine <=> Undecaprenyl-diphospho-N-acetylmuramoyl-(N-acetylglucosamine)-L-alanyl-D-glutamyl-meso-2,6-diaminopimeloyl-D-alanyl-D-alanine. Undecaprenyl-diphospho-N-acetylmuramoyl-L-alanyl-D-glutamyl-meso-2,6-diaminopimeloyl-D-alanyl-D-alanine + UDP-N-acetyl-alpha-D-glucosamine <=> Undecaprenyl-diphospho-N-acetylmuramoyl-(N-acetylglucosamine)-L-alanyl-D-glutamyl-meso-2,6-diaminopimeloyl-D-alanyl-D-alanine + UDP (R05032, EC 2.4.1.227). Catalysed by UDP-N-acetylglucosamine--N-acetylmuramyl-(pentapeptide) pyrophosphoryl-undecaprenol N-acetylglucosamine transferase: Acav_0752.
- alpha,alpha-Trehalose <=> D-Glucose. alpha,alpha-Trehalose + H2O <=> 2 D-Glucose (R00010, EC 3.2.1.28). Catalysed by alpha,alpha-trehalase: Acav_3034.
- UDP-glucose <=> alpha,alpha'-Trehalose 6-phosphate. UDP-glucose + alpha-D-Glucose 6-phosphate <=> UDP + alpha,alpha'-Trehalose 6-phosphate (R02737, EC 2.4.1.15). Catalysed by trehalose 6-phosphate synthase: Acav_3090, Acav_4084.
- alpha,alpha'-Trehalose 6-phosphate <=> alpha,alpha-Trehalose. alpha,alpha'-Trehalose 6-phosphate + H2O <=> alpha,alpha-Trehalose + Orthophosphate (R02778, EC 3.1.3.12). Catalysed by trehalose 6-phosphate phosphatase: Acav_4082.
- Cellulose <=> Cellodextrin. Cellulose + H2O <=> Cellulose + Cellodextrin (R11307, EC 3.2.1.4). Catalysed by endoglucanase: Acav_2361, Acav_3053.
- Cellodextrin <=> Cellobiose (R11308, EC 3.2.1.4). Catalysed by endoglucanase: Acav_2361, Acav_3053.
- D-Glucuronolactone <=> D-Glucarate. D-Glucuronolactone + NAD+ + 2 H2O <=> D-Glucarate + NADH + H+ (R02957, EC 1.2.1.3). Catalysed by aldehyde dehydrogenase (NAD+): Acav_1053, Acav_2451, Acav_2537.
- D-Glucarate <=> 5-Dehydro-4-deoxy-D-glucarate. D-Glucarate <=> 5-Dehydro-4-deoxy-D-glucarate + H2O (R02752, EC 4.2.1.40). Catalysed by glucarate dehydratase: Acav_3539.
- 5-Dehydro-4-deoxy-D-glucarate <=> 2,5-Dioxopentanoate. 5-Dehydro-4-deoxy-D-glucarate <=> 2,5-Dioxopentanoate + H2O + CO2 (R02279, EC 4.2.1.41). Catalysed by 5-dehydro-4-deoxyglucarate dehydratase: Acav_2616.
- 2,5-Dioxopentanoate <=> 2-Oxoglutarate. 2,5-Dioxopentanoate + NAD+ + H2O <=> 2-Oxoglutarate + NADH + H+ (R11768, EC 1.2.1.-). Catalysed by alpha-ketoglutaric semialdehyde dehydrogenase: Acav_2884.
- D-Glucarate <=> 2-Dehydro-3-deoxy-D-glucarate. D-Glucarate <=> 2-Dehydro-3-deoxy-D-glucarate + H2O (R08056, EC 4.2.1.40). Catalysed by glucarate dehydratase: Acav_3539.
- L-Lyxonate <=> 2-Dehydro-3-deoxy-L-arabinonate. L-Lyxonate <=> 2-Dehydro-3-deoxy-L-arabinonate + H2O (R12761, EC 4.2.1.176). Catalysed by L-lyxonate dehydratase: Acav_4647.
- 2-Dehydro-3-deoxy-L-arabinonate <=> 2,5-Dioxopentanoate. 2-Dehydro-3-deoxy-L-arabinonate <=> 2,5-Dioxopentanoate + H2O (R02278, EC 4.2.1.43). Catalysed by 2-keto-3-deoxy-L-arabinonate dehydratase: Acav_2893, Acav_4648.
- L-Arabinonate <=> 2-Dehydro-3-deoxy-L-arabinonate. L-Arabinonate <=> 2-Dehydro-3-deoxy-L-arabinonate + H2O (R02522, EC 4.2.1.25). Catalysed by L-arabonate dehydrase: Acav_2892.
- O-Succinyl-L-homoserine <=> L-Homocysteine. O-Succinyl-L-homoserine + Hydrogen sulfide <=> L-Homocysteine + Succinate (R01288, EC 2.5.1.-). Catalysed by O-succinylhomoserine sulfhydrylase: Acav_1803.
- Indole-3-acetaldehyde <=> Indole-3-acetate. Indole-3-acetaldehyde + NAD+ + H2O <=> Indole-3-acetate + NADH + H+ (R02678, EC 1.2.1.3). Catalysed by aldehyde dehydrogenase (NAD+): Acav_1053, Acav_2451, Acav_2537.
- (Indol-3-yl)acetamide <=> Indole-3-acetate. (Indol-3-yl)acetamide + H2O <=> Indole-3-acetate + Ammonia (R03096, EC 3.5.1.4). Catalysed by amidase: Acav_0227, Acav_0242, Acav_2432, Acav_2786.
- (Indol-3-yl)acetamide <=> 3-Indoleacetonitrile. (Indol-3-yl)acetamide <=> 3-Indoleacetonitrile + H2O (R04020, EC 4.2.1.84). Catalysed by nitrile hydratase subunit alpha: Acav_2431; nitrile hydratase subunit beta: Acav_2430.
- 3-Indoleacetonitrile <=> Indole-3-acetate. 3-Indoleacetonitrile + 2 H2O <=> Indole-3-acetate + Ammonia (R03093, EC 3.5.5.1). Catalysed by nitrilase: Acav_3339, Acav_4464.
- 4-Hydroxybenzoyl-CoA <=> 4-Hydroxybenzoate. 4-Hydroxybenzoyl-CoA + H2O <=> 4-Hydroxybenzoate + CoA (R01301, EC 3.1.2.23). Catalysed by 4-hydroxybenzoyl-CoA thioesterase: Acav_3343.
- 3-Oxoadipyl-CoA <=> 3-Oxoadipate. Succinyl-CoA + 3-Oxoadipate <=> Succinate + 3-Oxoadipyl-CoA (R02990, EC 2.8.3.6). Catalysed by 3-oxoadipate CoA-transferase, alpha subunit: Acav_3843; 3-oxoadipate CoA-transferase, beta subunit: Acav_3842.
- 3-Oxoadipate <=> 2-Maleylacetate. 3-Oxoadipate + NAD+ <=> 2-Maleylacetate + NADH + H+ (R02988, EC 1.3.1.32). Catalysed by maleylacetate reductase: Acav_4142.
- 3-Oxoadipate <=> 2-Maleylacetate. 3-Oxoadipate + NADP+ <=> 2-Maleylacetate + NADPH + H+ (R02989, EC 1.3.1.32). Catalysed by maleylacetate reductase: Acav_4142.
- 3,4-Dihydroxyphenylacetaldehyde <=> 3,4-Dihydroxyphenylacetate. 3,4-Dihydroxyphenylacetaldehyde + NAD+ + H2O <=> 3,4-Dihydroxyphenylacetate + NADH + H+ (R03300, EC 1.2.1.39). Catalysed by phenylacetaldehyde dehydrogenase: Acav_1721.
- L-Formylkynurenine <=> Formylanthranilate. L-Formylkynurenine + H2O <=> Formylanthranilate + L-Alanine (R03936, EC 3.7.1.3). Catalysed by kynureninase: Acav_1167.
- Formylanthranilate <=> Anthranilate. Formylanthranilate + H2O <=> Formate + Anthranilate (R00988, EC 3.5.1.9). Catalysed by arylformamidase: Acav_2087; arylformamidase: Acav_1168.
- Anthranilate <=> L-Kynurenine. L-Kynurenine + H2O <=> Anthranilate + L-Alanine (R00987, EC 3.7.1.3). Catalysed by kynureninase: Acav_1167.
- 3-Hydroxyanthranilate <=> Cinnavalininate. 2 3-Hydroxyanthranilate + 4 Oxygen <=> Cinnavalininate + 2 Superoxide + 2 Hydrogen peroxide + 2 H+ (R02670, EC 1.11.1.21, 1.11.1.6). Catalysed by catalase: Acav_2135, Acav_3894; catalase-peroxidase: Acav_2153.
- Nicotinate D-ribonucleotide <=> Nicotinate. Nicotinate D-ribonucleotide + Diphosphate + ADP + Orthophosphate <=> Nicotinate + 5-Phospho-alpha-D-ribose 1-diphosphate + ATP + H2O + H+ (R01724, EC 6.3.4.21). Catalysed by nicotinate phosphoribosyltransferase: Acav_0949, Acav_1949.
- Nicotinate D-ribonucleotide <=> Nicotinate D-ribonucleoside. Nicotinate D-ribonucleotide + H2O <=> Nicotinate D-ribonucleoside + Orthophosphate (R03346, EC 3.1.3.5). Catalysed by 5'-nucleotidase: Acav_3881; 5'/3'-nucleotidase: Acav_1453; 5'-nucleotidase / UDP-sugar diphosphatase: Acav_3920.
- NAD+ <=> NADP+. ATP + NAD+ <=> ADP + NADP+ (R00104, EC 2.7.1.23). Catalysed by NAD+ kinase: Acav_3516.
- NAD+ <=> Nicotinamide. NAD+ + Histone N6-acetyl-L-lysine + H2O <=> Nicotinamide + Histone-L-lysine + O-Acetyl-ADP-ribose + H+ (R10633, EC 2.3.1.286). Catalysed by NAD-dependent protein deacetylase/lipoamidase: Acav_2267.
- NAD+ <=> Nicotinamide. NAD+ + Protein N6-acetyl-L-lysine + H2O <=> Nicotinamide + Protein lysine + O-Acetyl-ADP-ribose + H+ (R10634, EC 2.3.1.286). Catalysed by NAD-dependent protein deacetylase/lipoamidase: Acav_2267.
- dGDP <=> dGTP. dGTP + Pyruvate <=> dGDP + Phosphoenolpyruvate (R01858, EC 2.7.1.40). Catalysed by pyruvate kinase: Acav_4501.
- dGDP <=> dGMP. ATP + dGMP <=> ADP + dGDP (R02090, EC 2.7.4.8). Catalysed by guanylate kinase: Acav_3494.
- L-Alanine <=> D-Alanine (R00401, EC 5.1.1.1). Catalysed by alanine racemase: Acav_0310.
- Formyl-CoA + Oxalate <=> Oxalyl-CoA + Formate. Formyl-CoA + Oxalate <=> Formate + Oxalyl-CoA (R07290, EC 2.8.3.16). Catalysed by formyl-CoA transferase: Acav_1681.
- 4-Guanidinobutanamide <=> 4-Guanidinobutanoate. 4-Guanidinobutanamide + H2O <=> 4-Guanidinobutanoate + Ammonia (R03180, EC 3.5.1.4). Catalysed by amidase: Acav_0227, Acav_0242, Acav_2432, Acav_2786.
- Indole <=> L-Tryptophan. L-Serine + Indole <=> L-Tryptophan + H2O (R00674, EC 4.2.1.20). Catalysed by tryptophan synthase alpha chain: Acav_1229; tryptophan synthase beta chain: Acav_1230.
- 3-Dehydroshikimate <=> Shikimate. Shikimate + PQQ <=> 3-Dehydroshikimate + PQQH2 (R02415, EC 1.1.5.8). Catalysed by quinate dehydrogenase (quinone): Acav_1444.
- Pyridoxal phosphate <=> Pyridoxamine phosphate. Pyridoxamine phosphate + H2O + Oxygen <=> Pyridoxal phosphate + Ammonia + Hydrogen peroxide (R00277, EC 1.4.3.5). Catalysed by pyridoxamine 5'-phosphate oxidase: Acav_2455.
- Pyridoxamine phosphate <=> Pyridoxamine. ATP + Pyridoxamine <=> ADP + Pyridoxamine phosphate (R02493, EC 2.7.1.35). Catalysed by pyridoxine kinase: Acav_1362.
- D-Gluconic acid <=> D-Glucono-1,5-lactone. D-Glucono-1,5-lactone + H2O <=> D-Gluconic acid (R01519, EC 3.1.1.17). Catalysed by gluconolactonase: Acav_1615, Acav_2152, Acav_2607, Acav_4662.
- D-Glucono-1,5-lactone <=> beta-D-Glucose. beta-D-Glucose + NAD+ <=> D-Glucono-1,5-lactone + NADH + H+ (R01520, EC 1.1.1.47). Catalysed by glucose 1-dehydrogenase: Acav_1071.
- D-Glucono-1,5-lactone <=> beta-D-Glucose. beta-D-Glucose + NADP+ <=> D-Glucono-1,5-lactone + NADPH + H+ (R01521, EC 1.1.1.47). Catalysed by glucose 1-dehydrogenase: Acav_1071.
- D-Glucono-1,5-lactone <=> D-Glucose. D-Glucose + Ubiquinone <=> D-Glucono-1,5-lactone + Ubiquinol (R06620, EC 1.1.5.2). Catalysed by quinoprotein glucose dehydrogenase: Acav_0472.
- D-Gluconic acid <=> 6-Phospho-D-gluconate. ATP + D-Gluconic acid <=> ADP + 6-Phospho-D-gluconate (R01737, EC 2.7.1.12). Catalysed by gluconokinase: Acav_2463.
- O-Phospho-L-serine <=> L-Cysteine. O-Phospho-L-serine + Hydrogen sulfide <=> L-Cysteine + Orthophosphate (R07274, EC 2.5.1.47). Catalysed by cysteine synthase: Acav_1306, Acav_2278, Acav_4198.
- O-Phospho-L-serine <=> S-Sulfo-L-cysteine. O-Phospho-L-serine + Thiosulfate <=> S-Sulfo-L-cysteine + Orthophosphate (R12092, EC 2.8.5.1). Catalysed by S-sulfo-L-cysteine synthase (3-phospho-L-serine-dependent): Acav_2531.
- Thymine <=> Thymidine. Thymidine + Orthophosphate <=> Thymine + 2-Deoxy-D-ribose 1-phosphate (R01570, EC 2.4.2.2). Catalysed by purine/pyrimidine-nucleoside phosphorylase: Acav_1796.
- dTTP <=> dTMP. dTTP + H2O <=> dTMP + Diphosphate (R11323, EC 3.6.1.-). Catalysed by nucleoside triphosphate pyrophosphatase: Acav_2061.
- Thymidine <=> dTMP. dTMP + H2O <=> Thymidine + Orthophosphate (R01569, EC 3.1.3.5, 3.1.3.89). Catalysed by 5'-nucleotidase: Acav_3881; 5'/3'-nucleotidase: Acav_1453; 5'-nucleotidase: Acav_2480; 5'-nucleotidase / UDP-sugar diphosphatase: Acav_3920.
- 7,8-Diaminononanoate <=> 8-Amino-7-(carboxyamino)nonanoate. 7,8-Diaminononanoate + CO2 <=> 8-Amino-7-(carboxyamino)nonanoate (R12933, EC 6.3.3.3). Catalysed by dethiobiotin synthetase: Acav_3750.
- Pimeloyl-CoA <=> 6-Carboxyhex-2-enoyl-CoA. Pimeloyl-CoA + NAD+ <=> 6-Carboxyhex-2-enoyl-CoA + NADH + H+ (R05311, EC 1.3.1.62). Catalysed by pimeloyl-CoA dehydrogenase small subunit: Acav_4213.
- 3-Hydroxypimeloyl-CoA <=> 3-Oxopimeloyl-CoA. 3-Hydroxypimeloyl-CoA + NAD+ <=> 3-Oxopimeloyl-CoA + NADH + H+ (R05305, EC 1.1.1.35). Catalysed by 3-hydroxyacyl-CoA dehydrogenase: Acav_2362, Acav_4002, Acav_4215.
- 3-Oxopimeloyl-CoA <=> Glutaryl-CoA. 3-Oxopimeloyl-CoA + CoA <=> Glutaryl-CoA + Acetyl-CoA (R05586, EC 2.3.1.16). Catalysed by acetyl-CoA acyltransferase: Acav_4000.
- Biotin <=> Biotinyl-5'-AMP. ATP + Biotin <=> Diphosphate + Biotinyl-5'-AMP (R01074, EC 6.3.4.15). Catalysed by BirA family transcriptional regulator, biotin operon repressor / biotin---[acetyl-CoA-carboxylase] ligase: Acav_4558.
- Biotinyl-5'-AMP <=> Holo-[carboxylase]. Biotinyl-5'-AMP + Apo-[carboxylase] <=> AMP + Holo-[carboxylase] (R05145, EC 6.3.4.15). Catalysed by BirA family transcriptional regulator, biotin operon repressor / biotin---[acetyl-CoA-carboxylase] ligase: Acav_4558.
- (S)-Allantoin <=> (R)(-)-Allantoin (R03925, EC 5.1.99.3). Catalysed by allantoin racemase: Acav_1081, Acav_1599.
- (S)-Ureidoglycolate <=> Urea. (S)-Ureidoglycolate <=> Glyoxylate + Urea (R00776, EC 4.3.2.3). Catalysed by ureidoglycolate lyase: Acav_0259.
- Urea <=> HCO3-. Urea + 2 H2O <=> HCO3- + 2 Ammonia (R13420, EC 3.5.1.5). Catalysed by urease subunit alpha: Acav_3424; urease subunit beta: Acav_3423; urease subunit gamma: Acav_3421.
- HCO3- <=> CO2. HCO3- + H+ <=> CO2 + H2O (R10092, EC 4.2.1.1). Catalysed by carbonic anhydrase: Acav_0635, Acav_3056, Acav_4267.
- alpha-Maltose 1-phosphate <=> Amylose. alpha-Maltose 1-phosphate + Amylose(n) <=> Orthophosphate + Amylose(n+2) (R09994, EC 2.4.99.16). Catalysed by starch synthase (maltosyl-transferring): Acav_3136.
- Starch <=> Dextrin. Starch <=> Dextrin + Maltose (R02112, EC 3.2.1.1). Catalysed by maltose alpha-D-glucosyltransferase / alpha-amylase: Acav_3137.
- Maltodextrin <=> Maltose. Maltodextrin + H2O <=> Maltose (R11262, EC 3.2.1.1). Catalysed by maltose alpha-D-glucosyltransferase / alpha-amylase: Acav_3137.
- Maltose <=> alpha,alpha-Trehalose (R01557, EC 5.4.99.16). Catalysed by maltose alpha-D-glucosyltransferase / alpha-amylase: Acav_3137.
- Maltose <=> D-Glucose. Amylose + n D-Glucose <=> n Maltose (R05196, EC 2.4.1.25). Catalysed by 4-alpha-glucanotransferase: Acav_2313.
- Tetrahydrobiopterin <=> 4a-Hydroxytetrahydrobiopterin. L-Phenylalanine + Tetrahydrobiopterin + Oxygen <=> L-Tyrosine + 4a-Hydroxytetrahydrobiopterin (R07211, EC 1.14.16.1). Catalysed by phenylalanine-4-hydroxylase: Acav_4063.
- 4a-Hydroxytetrahydrobiopterin <=> Dihydrobiopterin. 4a-Hydroxytetrahydrobiopterin <=> Dihydrobiopterin + H2O (R04734, EC 4.2.1.96). Catalysed by 4a-hydroxytetrahydrobiopterin dehydratase: Acav_3269.
- Tetrahydrobiopterin <=> 7,8-Dihydrobiopterin. Tetrahydrobiopterin + NADP+ <=> 7,8-Dihydrobiopterin + NADPH + H+ (R11765, EC 1.5.1.3). Catalysed by dihydrofolate reductase: Acav_1487.
- L-Ornithine <=> L-Proline. L-Ornithine <=> L-Proline + Ammonia (R00671, EC 4.3.1.12). Catalysed by ornithine cyclodeaminase: Acav_0154.
- O-Acetyl-L-serine <=> S-Sulfo-L-cysteine. O-Acetyl-L-serine + Thiosulfate <=> S-Sulfo-L-cysteine + Acetate (R03132, EC 2.5.1.144). Catalysed by S-sulfo-L-cysteine synthase (O-acetyl-L-serine-dependent): Acav_3174.
- L-2,4-Diaminobutanoate <=> 1,3-Diaminopropane. L-2,4-Diaminobutanoate <=> 1,3-Diaminopropane + CO2 (R07650, EC 4.1.1.86). Catalysed by L-2,4-diaminobutyrate decarboxylase: Acav_4094.
- Reduced FMN <=> FMN. Reduced FMN + NADP+ <=> FMN + NADPH + H+ (R05706, EC 1.5.1.38). Catalysed by FMN reductase: Acav_0828, Acav_2236.
- Reduced FMN <=> Dimethylbenzimidazole. Reduced FMN + Oxygen <=> Dimethylbenzimidazole + D-Erythrose 4-phosphate + H2O (R09083, EC 1.13.11.79). Catalysed by 5,6-dimethylbenzimidazole synthase: Acav_1584.
- 2-Hydroxyhepta-2,4-dienedioate <=> 2,4-Dihydroxyhept-2-enedioate. 2-Hydroxyhepta-2,4-dienedioate + H2O <=> 2,4-Dihydroxyhept-2-enedioate (R06897, EC 4.2.1.-). Catalysed by 2-oxo-hept-3-ene-1,7-dioate hydratase: Acav_3009, Acav_4171.
- 2-Oxohept-3-enedioate <=> 2,4-Dihydroxyhept-2-enedioate. 2-Oxohept-3-enedioate + H2O <=> 2,4-Dihydroxyhept-2-enedioate (R04132, EC 4.2.1.-). Catalysed by 2-oxo-hept-3-ene-1,7-dioate hydratase: Acav_3009, Acav_4171.
- S-(Hydroxymethyl)glutathione <=> S-Formylglutathione. S-(Hydroxymethyl)glutathione + NAD+ <=> S-Formylglutathione + NADH + H+ (R06983, EC 1.1.1.284). Catalysed by S-(hydroxymethyl)glutathione dehydrogenase / alcohol dehydrogenase: Acav_2947.
- S-Formylglutathione <=> Formate. S-Formylglutathione + H2O <=> Formate + Glutathione (R00527, EC 3.1.2.12). Catalysed by S-formylglutathione hydrolase: Acav_2948.
- D-Galacturonate <=> D-Galactaro-1,5-lactone. D-Galacturonate + NAD+ <=> D-Galactaro-1,5-lactone + NADH + H+ (R10841, EC 1.1.1.203). Catalysed by uronate dehydrogenase: Acav_2613.
- Molybdoenzyme molybdenum cofactor <=> Guanylyl molybdenum cofactor. Molybdoenzyme molybdenum cofactor + GTP <=> Guanylyl molybdenum cofactor + Diphosphate (R11581, EC 2.7.7.77). Catalysed by molybdenum cofactor guanylyltransferase: Acav_2546.
- Molybdoenzyme molybdenum cofactor <=> Cytidylyl molybdenum cofactor. Molybdoenzyme molybdenum cofactor + CTP <=> Cytidylyl molybdenum cofactor + Diphosphate (R11582, EC 2.7.7.76). Catalysed by molybdenum cofactor cytidylyltransferase: Acav_3914.
- 5-Oxoproline <=> L-Glutamate. ATP + 5-Oxoproline + 2 H2O <=> ADP + Orthophosphate + L-Glutamate (R00251, EC 3.5.2.9). Catalysed by 5-oxoprolinase (ATP-hydrolysing): Acav_1960; 5-oxoprolinase (ATP-hydrolysing) subunit A: Acav_3403.
- Propanoate <=> Propanoyl-CoA. ATP + Propanoate + CoA <=> ADP + Orthophosphate + Propanoyl-CoA (R00920, EC 6.2.1.13). Catalysed by acetate---CoA ligase (ADP-forming): Acav_3099.
- Propanoate <=> Propanoyl-CoA. ATP + Propanoate + CoA <=> AMP + Diphosphate + Propanoyl-CoA (R00925, EC 6.2.1.1, 6.2.1.17). Catalysed by acetyl-CoA synthetase: Acav_1539, Acav_2427; propionyl-CoA synthetase: Acav_2414.
- myo-Inositol 4-phosphate <=> myo-Inositol. myo-Inositol 4-phosphate + H2O <=> myo-Inositol + Orthophosphate (R01186, EC 3.1.3.25). Catalysed by myo-inositol-1(or 4)-monophosphatase: Acav_3094.
- 4-Aminobutyraldehyde <=> 4-Aminobutanoate. 4-Aminobutyraldehyde + NADP+ + H2O <=> 4-Aminobutanoate + NADPH + H+ (R01986, EC 1.2.1.3). Catalysed by aldehyde dehydrogenase (NAD+): Acav_1053, Acav_2451, Acav_2537.
- 4-Aminobutyraldehyde <=> 4-Aminobutanoate. 4-Aminobutyraldehyde + NAD+ + H2O <=> 4-Aminobutanoate + NADH + H+ (R02549, EC 1.2.1.3). Catalysed by aldehyde dehydrogenase (NAD+): Acav_1053, Acav_2451, Acav_2537.
- 5-Hydroxy-N-formylkynurenine <=> 5-Hydroxykynurenine. 5-Hydroxy-N-formylkynurenine + H2O <=> 5-Hydroxykynurenine + Formate (R04911, EC 3.5.1.9). Catalysed by arylformamidase: Acav_2087; arylformamidase: Acav_1168.
- 3,4-Dihydroxymandelaldehyde <=> 3,4-Dihydroxyphenylethyleneglycol. 3,4-Dihydroxyphenylethyleneglycol + NAD+ <=> 3,4-Dihydroxymandelaldehyde + NADH + H+ (R04880, EC 1.1.1.1). Catalysed by S-(hydroxymethyl)glutathione dehydrogenase / alcohol dehydrogenase: Acav_2947; alcohol dehydrogenase, propanol-preferring: Acav_2019.
- Creatinine <=> Creatine. Creatinine + H2O <=> Creatine (R01884, EC 3.5.2.10). Catalysed by creatinine amidohydrolase: Acav_4337.
- Creatinine <=> N-Methylhydantoin. Creatinine + H2O <=> N-Methylhydantoin + Ammonia (R02922, EC 3.5.4.21). Catalysed by cytosine/creatinine deaminase: Acav_2030.
- N-Methylhydantoin <=> N-Carbamoylsarcosine. ATP + N-Methylhydantoin + 2 H2O <=> ADP + Orthophosphate + N-Carbamoylsarcosine (R03187, EC 3.5.2.14). Catalysed by N-methylhydantoinase A: Acav_3664; N-methylhydantoinase B: Acav_3663.
- L-Glutamate 5-semialdehyde <=> L-Glutamate. L-Glutamate 5-semialdehyde + NAD+ + H2O <=> L-Glutamate + NADH + H+ (R00245, EC 1.2.1.88). Catalysed by RHH-type transcriptional regulator, proline utilization regulon repressor / proline dehydrogenase / delta 1-pyrroline-5-carboxylate dehydrogenase: Acav_1933.
- Parapyruvate <=> Pyruvate. Parapyruvate <=> 2 Pyruvate (R00008, EC 4.1.3.17). Catalysed by 4-hydroxy-4-methyl-2-oxoglutarate aldolase: Acav_2147, Acav_2495.
- Galactitol <=> D-Tagatose. Galactitol + NAD+ <=> D-Tagatose + NADH + H+ (R02928, EC 1.1.1.16). Catalysed by galactitol 2-dehydrogenase / sorbitol dehydrogenase: Acav_0908.
- sn-Glycerol 3-phosphate <=> Glycerone phosphate. sn-Glycerol 3-phosphate + NAD+ <=> Glycerone phosphate + NADH + H+ (R00842, EC 1.1.1.94). Catalysed by glycerol-3-phosphate dehydrogenase (NAD(P)+): Acav_3762.
- sn-Glycerol 3-phosphate <=> Glycerone phosphate. sn-Glycerol 3-phosphate + NADP+ <=> Glycerone phosphate + NADPH + H+ (R00844, EC 1.1.1.94). Catalysed by glycerol-3-phosphate dehydrogenase (NAD(P)+): Acav_3762.
- sn-Glycerol 3-phosphate <=> Glycerol. ATP + Glycerol <=> ADP + sn-Glycerol 3-phosphate (R00847, EC 2.7.1.30). Catalysed by glycerol kinase: Acav_0573.
- sn-Glycerol 3-phosphate <=> Glycerone phosphate. sn-Glycerol 3-phosphate + FAD <=> Glycerone phosphate + FADH2 (R00848, EC 1.1.5.3). Catalysed by glycerol-3-phosphate dehydrogenase: Acav_0581.
- sn-Glycerol 3-phosphate <=> 1-Acyl-sn-glycerol 3-phosphate. Acyl phosphate + sn-Glycerol 3-phosphate <=> 1-Acyl-sn-glycerol 3-phosphate + Orthophosphate (R12241, EC 2.3.1.275). Catalysed by acyl phosphate:glycerol-3-phosphate acyltransferase: Acav_1790.
- 1-Organyl-2-lyso-sn-glycero-3-phosphocholine <=> 1-Radyl-2-acyl-sn-glycero-3-phosphocholine. 1-Radyl-2-acyl-sn-glycero-3-phosphocholine + H2O <=> 1-Organyl-2-lyso-sn-glycero-3-phosphocholine + Carboxylate (R07387, EC 3.1.1.4). Catalysed by phospholipase A1/A2: Acav_4372.
- 1,2-Diacyl-sn-glycerol <=> Phosphatidate. ATP + 1,2-Diacyl-sn-glycerol <=> ADP + Phosphatidate (R02240, EC 2.7.1.107). Catalysed by diacylglycerol kinase (ATP): Acav_2165.
- 1-Aminocyclopropane-1-carboxylate <=> 2-Oxobutanoate. 1-Aminocyclopropane-1-carboxylate + H2O <=> 2-Oxobutanoate + Ammonia (R00997, EC 3.5.99.7). Catalysed by 1-aminocyclopropane-1-carboxylate deaminase: Acav_4387.
- Pectate <=> 4-(4-Deoxy-alpha-D-gluc-4-enuronosyl)-D-galacturonate. Pectate <=> 4-(4-Deoxy-alpha-D-gluc-4-enuronosyl)-D-galacturonate + Pectate (R02361, EC 4.2.2.2). Catalysed by pectate lyase: Acav_3299.
- Ethanolamine <=> Acetaldehyde. Ethanolamine <=> Acetaldehyde + Ammonia (R00749, EC 4.3.1.7). Catalysed by ethanolamine ammonia-lyase large subunit: Acav_4766; ethanolamine ammonia-lyase small subunit: Acav_4767.
- CDP-diacylglycerol <=> Phosphatidylglycerophosphate. CDP-diacylglycerol + sn-Glycerol 3-phosphate <=> CMP + Phosphatidylglycerophosphate (R01801, EC 2.7.8.5). Catalysed by CDP-diacylglycerol---glycerol-3-phosphate 3-phosphatidyltransferase: Acav_1695.
- Phosphatidylglycerophosphate <=> Phosphatidylglycerol. Phosphatidylglycerophosphate + H2O <=> Phosphatidylglycerol + Orthophosphate (R02029, EC 3.1.3.27). Catalysed by phosphatidylglycerophosphatase A: Acav_0492.
- CDP-diacylglycerol + Phosphatidylglycerol <=> Cardiolipin. Phosphatidylglycerol + CDP-diacylglycerol <=> Cardiolipin + CMP (R02030, EC 2.7.8.41). Catalysed by cardiolipin synthase (CMP-forming): Acav_1695.
- Cardiolipin <=> Phosphatidylglycerol. 2 Phosphatidylglycerol <=> Cardiolipin + Glycerol (R07390, EC 2.7.8.-). Catalysed by cardiolipin synthase A/B: Acav_2853, Acav_3549, Acav_3862, Acav_4200.
- Cardiolipin <=> Phosphatidylglycerol. Phosphatidylglycerol + Phosphatidylethanolamine <=> Cardiolipin + Ethanolamine (R11062, EC 2.7.8.-). Catalysed by cardiolipin synthase C: Acav_1274.
- D-Glucose 6-phosphate <=> D-Glucose. ATP + D-Glucose <=> ADP + D-Glucose 6-phosphate (R00299, EC 2.7.1.2). Catalysed by glucokinase: Acav_4086.
- D-Glucose 6-phosphate <=> D-Fructose 6-phosphate (R00771, EC 5.3.1.9). Catalysed by glucose-6-phosphate isomerase: Acav_0901.
- Glutathione <=> Cys-Gly. Glutathione + H2O <=> Cys-Gly + L-Glutamate (R00494, EC 3.4.19.13). Catalysed by gamma-glutamyltranspeptidase / glutathione hydrolase: Acav_0558, Acav_1112, Acav_1449, Acav_1948, Acav_2820.
- Cys-Gly <=> Glycine + L-Cysteine. Cys-Gly + H2O <=> L-Cysteine + Glycine (R00899, EC 3.4.11.1, 3.4.11.2). Catalysed by leucyl aminopeptidase: Acav_2093, Acav_2273; aminopeptidase N: Acav_1782.
- Glutathione <=> (5-L-Glutamyl)-L-amino acid. Glutathione + L-Amino acid <=> Cys-Gly + (5-L-Glutamyl)-L-amino acid (R01262, EC 2.3.2.2). Catalysed by gamma-glutamyltranspeptidase / glutathione hydrolase: Acav_0558, Acav_1112, Acav_1449, Acav_1948, Acav_2820.
- Glutathione <=> R-S-Glutathione. RX + Glutathione <=> Halide + R-S-Glutathione (R03522, EC 2.5.1.18). Catalysed by glutathione S-transferase: Acav_0058, Acav_0316, Acav_1924, Acav_3066, Acav_4078, Acav_4331, Acav_4376, Acav_4604.
- R-S-Glutathione <=> R-S-Cysteinylglycine. R-S-Glutathione + H2O <=> R-S-Cysteinylglycine + L-Glutamate (R03916, EC 2.3.2.2). Catalysed by gamma-glutamyltranspeptidase / glutathione hydrolase: Acav_0558, Acav_1112, Acav_1449, Acav_1948, Acav_2820.
- R-S-Cysteinylglycine <=> S-Substituted L-cysteine. R-S-Cysteinylglycine + H2O <=> S-Substituted L-cysteine + Glycine (R04951, EC 3.4.11.1, 3.4.11.2). Catalysed by leucyl aminopeptidase: Acav_2093, Acav_2273; aminopeptidase N: Acav_1782.
- Glutathione <=> 5-Oxoproline + Cys-Gly. Glutathione <=> Cys-Gly + 5-Oxoproline (R11861, EC 4.3.2.7). Catalysed by glutathione-specific gamma-glutamylcyclotransferase: Acav_2457.
- Glutathione disulfide <=> Glutathione. Hydrogen peroxide + 2 Glutathione <=> Glutathione disulfide + 2 H2O (R00274, EC 1.11.1.9). Catalysed by glutathione peroxidase: Acav_0307, Acav_4603.
- Glutathione disulfide <=> Glutathione. 2 Glutathione + ROOH <=> Glutathione disulfide + H2O + ROH (R12578, EC 1.11.1.27). Catalysed by glutaredoxin/glutathione-dependent peroxiredoxin: Acav_0416.
- L-Fuculose 1-phosphate <=> Glycerone phosphate. L-Fuculose 1-phosphate <=> Glycerone phosphate + (S)-Lactaldehyde (R02262, EC 4.1.2.17). Catalysed by L-fuculose-phosphate aldolase: Acav_1056.
- L-Fucose <=> L-Fucono-1,5-lactone. L-Fucose + NAD+ <=> L-Fucono-1,5-lactone + NADH + H+ (R08926, EC 1.1.1.122). Catalysed by D-threo-aldose 1-dehydrogenase: Acav_1659.
- L-Fucono-1,5-lactone <=> L-Fuconate. L-Fucono-1,5-lactone + H2O <=> L-Fuconate (R10689, EC 3.1.1.120). Catalysed by L-fucono-1,5-lactonase: Acav_1658.
- Nitroalkane <=> Nitrite. Ethylnitronate + Oxygen + Reduced FMN <=> Acetaldehyde + Nitrite + FMN + H2O (R00025, EC 1.13.12.16). Catalysed by nitronate monooxygenase: Acav_0328, Acav_2971.
- (R)-Malate <=> Pyruvate. (R)-Malate + NAD+ <=> Pyruvate + CO2 + NADH + H+ (R00215, EC 1.1.1.83). Catalysed by tartrate dehydrogenase/decarboxylase / D-malate dehydrogenase: Acav_2953, Acav_3069.
- 4-Carboxy-4-hydroxy-2-oxoadipate <=> Oxaloacetate. 4-Carboxy-4-hydroxy-2-oxoadipate <=> Oxaloacetate + Pyruvate (R00350, EC 4.1.3.17). Catalysed by 4-hydroxy-4-methyl-2-oxoglutarate aldolase: Acav_2147, Acav_2495.
- 4-Hydroxy-2-oxoglutarate <=> Glyoxylate. 4-Hydroxy-2-oxoglutarate <=> Pyruvate + Glyoxylate (R00470, EC 4.1.3.42). Catalysed by 2-dehydro-3-deoxyphosphogluconate aldolase / (4S)-4-hydroxy-2-oxoglutarate aldolase: Acav_2468.
- L-Asparagine <=> L-Aspartate. L-Asparagine + H2O <=> L-Aspartate + Ammonia (R00485, EC 3.5.1.1, 3.5.1.38). Catalysed by L-asparaginase: Acav_2648; glutamin-(asparagin-)ase: Acav_4052; L-asparaginase / beta-aspartyl-peptidase: Acav_1686.
- Formamide <=> Ammonia. Formamide + H2O <=> Formate + Ammonia (R00524, EC 3.5.1.49). Catalysed by formamidase: Acav_0240.
- Nitrile <=> Ammonia. Nitrile + 2 H2O <=> Carboxylate + Ammonia (R00540, EC 3.5.5.1). Catalysed by nitrilase: Acav_3339, Acav_4464.
- L-Asparagine <=> L-Aspartate. ATP + L-Aspartate + L-Glutamine + H2O <=> AMP + Diphosphate + L-Asparagine + L-Glutamate (R00578, EC 6.3.5.4). Catalysed by asparagine synthase (glutamine-hydrolysing): Acav_1086, Acav_1098, Acav_2126.
- ITP <=> IMP. ITP + H2O <=> IMP + Diphosphate (R00720, EC 3.6.1.66). Catalysed by XTP/dITP diphosphohydrolase: Acav_3489.
- ITP <=> IDP. ATP + IDP <=> ADP + ITP (R00722, EC 2.7.4.6). Catalysed by nucleoside-diphosphate kinase: Acav_1459.
- Ethanol <=> Acetaldehyde. Ethanol + NADP+ <=> Acetaldehyde + NADPH + H+ (R00746, EC 1.1.1.2). Catalysed by alcohol dehydrogenase (NADP+): Acav_3335.
- Ethanol <=> Acetaldehyde. Ethanol + NAD+ <=> Acetaldehyde + NADH + H+ (R00754, EC 1.1.1.1). Catalysed by S-(hydroxymethyl)glutathione dehydrogenase / alcohol dehydrogenase: Acav_2947; alcohol dehydrogenase, propanol-preferring: Acav_2019.
- Mannitol <=> D-Fructose. Mannitol + NAD+ <=> D-Fructose + NADH + H+ (R00868, EC 1.1.1.11). Catalysed by D-arabinitol 4-dehydrogenase: Acav_0907.
- D-Sorbitol <=> D-Fructose. D-Sorbitol + NAD+ <=> D-Fructose + NADH + H+ (R00875, EC 1.1.1.-). Catalysed by galactitol 2-dehydrogenase / sorbitol dehydrogenase: Acav_0908.
- Dolichyl phosphate D-mannose <=> GDP-mannose + Dolichyl phosphate. GDP-mannose + Dolichyl phosphate <=> GDP + Dolichyl phosphate D-mannose (R01009, EC 2.4.1.83). Catalysed by dolichol-phosphate mannosyltransferase: Acav_3981.

Name of this pathway: Metabolic pathways - Paracidovorax avenae
KEGG pathway aaa01100
